One subsystem of target_model_Cluster30_nrps (kaist-sbml/gem), a genome-scale metabolic model of an organism or community that the file does not name: 13 reactions and 6 genes.

- Protein + Lactose <=> lactose 6-phosphate + Protein in the cytoplasm. protein-N(pi)-phosphohistidine:lactose 6-phosphotransferase, encoded by SAP1_RS20335.
- Protein + galactitol <=> galactitol 1-phosphate + Protein in the cytoplasm. protein-N(pi)-phosphohistidine:galactitol 1-phosphotransferase, encoded by SAP1_RS20335.
- Protein (C04261_c) + D-Galactosamine (C02262_c) <=> D-Galactosamine (C06377_c) + Protein (C00615_c) in the cytoplasm. protein-N(pi)-phosphohistidine:D-galactosamine 6-phosphotransferase, encoded by SAP1_RS20335.
- N-acetyl-D-galactosamine + Protein <=> N-Acetyl-D-galactosamine + Protein in the cytoplasm. protein-N(pi)-phosphohistidine:N-acetyl-D-galactosamine 6-phosphotransferase, encoded by SAP1_RS20335.
- H2O + D-Gal <=> Melibiose + D-Galactose in the cytoplasm. rxn03838, encoded by SAP1_RS07870 or SAP1_RS08725 or SAP1_RS05935 or SAP1_RS37435.
- D-Galactose + Raffinose <=> H2O + Stachyose in the cytoplasm. a-galactosidase (stachyose), encoded by SAP1_RS07870 or SAP1_RS08725 or SAP1_RS05935 or SAP1_RS37435.
- Lactose + H2O <=> D-Galactose + alpha-D-glucose in the cytoplasm. Lactose galactohydrolase, encoded by SAP1_RS05390.
- H2O + Galactosylglycerol <=> D-Galactose + Glycerol in the cytoplasm. Galactosylglycerol galactohydrolase, encoded by SAP1_RS07870 or SAP1_RS08725 or SAP1_RS05935 or SAP1_RS37435.
- H2O <=> D-Galactose + Galactan in the cytoplasm. Galactan galactohydrolase, encoded by SAP1_RS05390.
- Raffinose + H2O <=> Sucrose + D-Galactose in the cytoplasm. Raffinose galactohydrolase, encoded by SAP1_RS07870 or SAP1_RS08725 or SAP1_RS05935 or SAP1_RS37435.
- H2O + Melibiitol <=> D-Galactose + D-Sorbitol in the cytoplasm. Melibiitol galactohydrolase, encoded by SAP1_RS07870 or SAP1_RS08725 or SAP1_RS05935 or SAP1_RS37435.
- 1-alpha-D-Galactosyl-myo-inositol + H2O <=> D-Galactose + myo-Inositol in the cytoplasm. 3-O-alpha-D-Galactosyl-1D-myo-inositol galactohydrolase;, encoded by SAP1_RS07870 or SAP1_RS08725 or SAP1_RS05935 or SAP1_RS37435.
- Epimelibiose + H2O <=> D-Galactose + D-Mannose in the cytoplasm. Epimelibiose galactohydrolase, encoded by SAP1_RS07870 or SAP1_RS08725 or SAP1_RS05935 or SAP1_RS37435.

Genes: SAP1_RS07870, SAP1_RS08725, SAP1_RS05935, SAP1_RS37435, SAP1_RS20335, SAP1_RS05390

Subsystem: Galactose metabolism